Pyrimidine metabolism in Clostridioides difficile 630
Subsystem of Clostridium difficile 630 (csbl/Jenior_CdifficileGENRE_2021), a genome-scale metabolic model of Clostridioides difficile 630. It holds 38 reactions and 42 genes.
The model file names no subsystems; reactions are grouped by the subsystem or pathway that their identifiers have in BiGG, VMH, KEGG or MetaCyc, so a group may be only a fragment of its pathway.

1. ATP:CMP phosphotransferase (rxn00364_c), EC 2.7.4.14, 2.7.4.25
   ATP + CMP + H+ → ADP + CDP  (cytosol)
   Genes: 272563_._8_._peg_._1906 or 272563_._8_._peg_._2144

2. 2'-Deoxycytidine diphosphate:oxidized-thioredoxin 2'-oxidoreductase (rxn06076_c), EC 1.17.4.1
   CDP + trdrd → H2O + dCDP + trdox  (cytosol)
   Genes: 272563_._8_._peg_._3138 and 272563_._8_._peg_._3139

3. NADPH:oxidized-thioredoxin oxidoreductase (rxn05289_c), EC 1.6.4.5, 1.8.1.9
   NADPH + H+ + trdox ⇌ NADP + trdrd  (cytosol)
   Genes: 272563_._8_._peg_._1769 or 272563_._8_._peg_._2227 or 272563_._8_._peg_._2471

4. 2'-Deoxyuridine 5'-triphosphate:oxydized-thioredoxin 2'-oxidoreductase (rxn05235_c), EC 1.17.4.2
   CTP + trdrd → H2O + dCTP + trdox  (cytosol)
   Genes: 272563_._8_._peg_._123

5. dCTP aminohydrolase (dUMP-forming) (rxn05059_c), EC 3.5.4.30
   2 H2O + dCTP ⇌ PPi + NH3 + H+ + dUMP  (cytosol)
   Genes: 272563_._8_._peg_._2558

6. ATP:dUMP phosphotransferase (rxn01517_c), EC 2.7.4.4, 2.7.4.9
   ATP + H+ + dUMP → ADP + dUDP  (cytosol)
   Genes: 272563_._8_._peg_._2713

7. 2'-Deoxyuridine 5'-monophosphate phosphohydrolase (rxn01521_c), EC 3.1.3.5
   H2O + dUMP → Phosphate + Deoxyuridine  (cytosol)
   Genes: 272563_._8_._peg_._2660

8. deoxyuridine:orthophosphate 2-deoxy-D-ribosyltransferase (rxn01799_c), EC 2.4.2.1, 2.4.2.23, 2.4.2.3
   Phosphate + Deoxyuridine ⇌ Uracil + deoxyribose-1-phosphate  (cytosol)
   Genes: 272563_._8_._peg_._1283 or 272563_._8_._peg_._1284

9. uracil hydro-lyase (adding D-ribose 5-phosphate;pseudouridine-5'-phosphate-forming) (rxn00776_c), EC 3.2.-.-, 4.2.1.70
   Uracil + ribose-5-phosphate → H2O + Pseudouridine 5'-phosphate  (cytosol)
   Genes: 272563_._8_._peg_._2156 and 272563_._8_._peg_._2721 and 272563_._8_._peg_._425

10. UMP:diphosphate phospho-alpha-D-ribosyltransferase (rxn00711_c), EC 2.4.2.9
   Uracil + PRPP → PPi + H+ + UMP  (cytosol)
   Genes: 272563_._8_._peg_._2720 and 272563_._8_._peg_._3645

11. Uridine 5'-monophosphate phosphohydrolase (rxn00708_c), EC 3.1.3.5
   H2O + UMP → Phosphate + Uridine  (cytosol)
   Genes: 272563_._8_._peg_._2660

12. Uridine:phosphate alpha-D-ribosyltransferase (rxn01366_c), EC 2.4.2.2, 2.4.2.3
   Phosphate + Uridine ⇌ Uracil + Ribose 1-phosphate  (cytosol)
   Genes: 272563_._8_._peg_._1284

13. Cytidine:orthophosphate alpha-D-ribosyltransferase (rxn01648_c), EC 2.4.2.2
   Phosphate + Cytidine ⇌ Cytosine + Ribose 1-phosphate  (cytosol)
   Genes: 272563_._8_._peg_._1284

14. ATP:UMP phosphotransferase (rxn00119_c), EC 2.7.4.14, 2.7.4.22, 2.7.4.4
   ATP + H+ + UMP → ADP + UDP  (cytosol)
   Genes: 272563_._8_._peg_._105 or 272563_._8_._peg_._2713

15. 2'-Deoxyuridine 5'-triphosphate:oxydized-thioredoxin 2'-oxidoreductase (rxn05236_c), EC 1.17.4.2
   UTP + trdrd → H2O + dUTP + trdox  (cytosol)
   Genes: 272563_._8_._peg_._123

16. dUTP nucleotidohydrolase (rxn01519_c), EC 3.6.1.19, 3.6.1.23
   H2O + dUTP → PPi + 2 H+ + dUMP  (cytosol)
   Genes: 272563_._8_._peg_._2521 or (272563_._8_._peg_._1399 or 272563_._8_._peg_._3130)

17. 2'-Deoxyuridine 5'-diphosphate:oxidized-thioredoxin 2'-oxidoreductase (rxn06075_c), EC 1.17.4.1
   UDP + trdrd → H2O + dUDP + trdox  (cytosol)
   Genes: 272563_._8_._peg_._3138 and 272563_._8_._peg_._3139

18. ATP:dCMP phosphotransferase (rxn01219_c), EC 2.7.4.14, 2.7.4.25
   ATP + H+ + dCMP → ADP + dCDP  (cytosol)
   Genes: 272563_._8_._peg_._1906 or 272563_._8_._peg_._2144

19. 2'-Deoxycytidine 5'-monophosphate phosphohydrolase (rxn01218_c), EC 3.1.3.-, 3.1.3.5
   H2O + dCMP → Phosphate + Deoxycytidine  (cytosol)
   Genes: 272563_._8_._peg_._2660

20. Deoxycytidine aminohydrolase (rxn01800_c), EC 3.5.4.14, 3.5.4.5
   H2O + H+ + Deoxycytidine → NH3 + Deoxyuridine  (cytosol)
   Genes: 272563_._8_._peg_._2558 or 272563_._8_._peg_._757

21. dCMP aminohydrolase (rxn01217_c), EC 3.5.4.12
   H2O + H+ + dCMP → NH3 + dUMP  (cytosol)
   Genes: 272563_._8_._peg_._1994 or 272563_._8_._peg_._3642

22. Orotidine-5'-phosphate:diphosphate phospho-alpha-D-ribosyl-transferase (rxn01362_c), EC 2.4.2.10
   PRPP + Orotate → PPi + H+ + Orotidylic acid  (cytosol)
   Genes: 272563_._8_._peg_._205 or 272563_._8_._peg_._238

23. orotidine-5'-phosphate carboxy-lyase (UMP-forming) (rxn00710_c), EC 4.1.1.23
   H+ + Orotidylic acid → CO2 + UMP  (cytosol)
   Genes: 272563_._8_._peg_._3763

24. (S)-Dihydroorotate amidohydrolase (rxn01465_c), EC 3.5.2.3
   H2O + S-Dihydroorotate ⇌ H+ + N-Carbamoyl-L-aspartate  (cytosol)
   Genes: 272563_._8_._peg_._1602

25. 2',3'-Cyclic CMP 3'-nucleotidohydrolase (rxn02762_c), EC 3.1.4.16
   H2O + 2',3'-Cyclic CMP → H+ + 3'-CMP  (cytosol)
   Genes: 272563_._8_._peg_._217 or 272563_._8_._peg_._724 or 272563_._8_._peg_._725

26. Cytidine-5'-monophosphate phosphohydrolase (rxn00363_c), EC 3.1.3.5, 3.1.3.91
   H2O + CMP → Phosphate + Cytidine  (cytosol)
   Genes: 272563_._8_._peg_._2660

27. ITP:cytidine 5'-phosphotransferase (rxn00707_c), EC 2.7.1.48
   ITP + Cytidine ⇌ CMP + H+ + IDP  (cytosol)
   Genes: 272563_._8_._peg_._1906 or 272563_._8_._peg_._2144

28. Cytidine aminohydrolase (rxn01368_c), EC 3.5.4.5
   H2O + H+ + Cytidine → NH3 + Uridine  (cytosol)
   Genes: 272563_._8_._peg_._2558 or 272563_._8_._peg_._757

29. 2',3'-Cyclic UMP 3'-nucleotidohydrolase (rxn02522_c), EC 3.1.4.16
   H2O + 2',3'-Cyclic UMP → H+ + 3'-UMP  (cytosol)
   Genes: 272563_._8_._peg_._217 or 272563_._8_._peg_._724 or 272563_._8_._peg_._725

30. Thymidylate 5'-phosphohydrolase (rxn01145_c), EC 3.1.3.35, 3.1.3.5
   H2O + dTMP → Phosphate + Thymidine  (cytosol)
   Genes: 272563_._8_._peg_._2660

31. P1,P4-bis(5'-uridyl)-tetraphosphate uridylohydrolase (rxn00714_c), EC 3.6.1.17
   H2O + UppppU → UTP + H+ + UMP  (cytosol)
   Genes: 272563_._8_._peg_._2568

32. UTP:L-glutamine amido-ligase (ADP-forming) (rxn00412_c), EC 6.3.4.2
   H2O + ATP + L-Glutamine + UTP → ADP + Phosphate + L-Glutamate + CTP + 2 H+  (cytosol)
   Genes: 272563_._8_._peg_._1873

33. UTP:ammonia ligase(ADP-forming) (rxn00410_c), EC 6.3.4.2
   ATP + NH3 + UTP → ADP + Phosphate + CTP + 2 H+  (cytosol)
   Genes: 272563_._8_._peg_._1873

34. hydrogen-carbonate:L-glutamine amido-ligase (ADP-forming, carbamate-phosphorylating) (rxn00414_c), EC 6.3.5.5
   H2O + 2 ATP + L-Glutamine + H2CO3 → 2 ADP + Phosphate + L-Glutamate + 2 H+ + Carbamoylphosphate  (cytosol)
   Genes: (272563_._8_._peg_._3759 or 272563_._8_._peg_._3761) and (272563_._8_._peg_._3760 or 272563_._8_._peg_._3762)

35. Carbamoyl-phosphate:L-aspartate carbamoyltransferase (rxn01018_c), EC 2.1.3.2
   L-Aspartate + Carbamoylphosphate → Phosphate + H+ + N-Carbamoyl-L-aspartate  (cytosol)
   Genes: 272563_._8_._peg_._202

36. 5,6-Dihydrouracil amidohydrolase (rxn01626_c), EC 3.5.2.2
   H2O + Hydrouracil → H+ + 3-Ureidopropanoate  (cytosol)
   Genes: 272563_._8_._peg_._2190 or 272563_._8_._peg_._3329

37. 5,6-Dihydrothymine amidohydrolase (rxn02190_c), EC 3.5.2.2
   H2O + Dihydrothymine → H+ + 3-Ureidoisobutyrate  (cytosol)
   Genes: 272563_._8_._peg_._2190 or 272563_._8_._peg_._3329

38. ATP:dTMP phosphotransferase (rxn01513_c), EC 2.7.4.12, 2.7.4.13, 2.7.4.9
   ATP + H+ + dTMP → ADP + dTDP  (cytosol)
   Genes: 272563_._8_._peg_._3718